One subsystem of AGORA2 Ruminiclostridium nov ERR1022441, a genome-scale metabolic model of Ruminiclostridium nov ERR1022441, version 2.01: 8 reactions and 6 genes.

1. acyl-carrier protein synthase, EC 2.7.8.7
   apoprotein + CoA → acyl carrier protein + H+ + adenosine 3,5-bismonophosphate(4-)  (cytosol)

2. 2 dehydropantoate 2 reductase, EC 1.1.1.169
   2-Dehydropantoate + H+ + NADPH ⇌ NADP+ + (R)-Pantoate  (cytosol)
   Genes: ERR1022441.contigs.RAST.CDS.2220

3. Pantothenate Kinase, EC 2.7.1.33
   ATP + (R)-Pantothenate → D-4-Phosphopantothenate + ADP + H+  (cytosol)
   Genes: ERR1022441.contigs.RAST.CDS.1413 or ERR1022441.contigs.RAST.CDS.1406

4. Phosphopantothenate-Cysteine Ligase, EC 6.3.2.-, 6.3.2.5
   D-4-Phosphopantothenate + ATP + L-cysteine → N-((R)-4-Phosphopantothenoyl)-L-cysteine + AMP + H+ + Diphosphate  (cytosol)
   Genes: ERR1022441.contigs.RAST.CDS.2106

5. Phosphopantothenoylcysteine Decarboxylase, EC 4.1.1.36
   N-((R)-4-Phosphopantothenoyl)-L-cysteine + H+ → CO2 + Pantetheine 4-phosphate  (cytosol)
   Genes: ERR1022441.contigs.RAST.CDS.2106 and ERR1022441.contigs.RAST.CDS.2106

6. Phosphopantetheine Adenylyltransferase (Ec 2.7.7.3)
   ATP + H+ + Pantetheine 4-phosphate → Dephospho-CoA + Diphosphate  (cytosol)
   Genes: ERR1022441.contigs.RAST.CDS.1378

7. Dephospho Coenzyme A Kinase, EC 2.7.1.24
   ATP + Dephospho-CoA → ADP + CoA + H+  (cytosol)
   Genes: ERR1022441.contigs.RAST.CDS.1925

8. (R)-4-Phosphopantothenate:L-Cysteine Ligase Ec:6.3.2.5
   D-4-Phosphopantothenate + CTP + L-cysteine → N-((R)-4-Phosphopantothenoyl)-L-cysteine + CMP + H+ + Diphosphate  (cytosol)
   Genes: ERR1022441.contigs.RAST.CDS.2106

Subsystem: CoA synthesis